# 2-Oxocarboxylic acid metabolism - Sneathiella marina
KEGG pathway snea01210
Organism: Sneathiella marina (Prokaryotes > Bacteria > Alphaproteobacteria > Sneathiella)
Projected from a reference pathway through KEGG orthologs, so not all of it need apply to this organism.
Class: Pathway map

2-Oxocarboxylic acids, also called 2-oxo acids and alpha-keto acids, are the most elementary set of metabolites that includes pyruvate (2-oxopropanoate), 2-oxobutanoate, oxaloacetate (2-oxosuccinate) and 2-oxoglutarate. This diagram illustrates the architecture of chain extension and modification reaction modules for 2-oxocarboxylic acids. The chain extension module RM001 is a tricarboxylic pathway where acetyl-CoA derived carbon is used to extend the chain length by one. The chain modification modules RM002 (including RM032) and RM033, together with a reductive amination step (RC00006 or RC00036), generate basic and branched-chain amino acids, respectively. The modification module RM030 is used in the biosynthesis of glucosinolates, a class of plant secondary metabolites, for conversion to oxime followed by addition of thio-glucose moiety. Furthermore, the chain extension from 2-oxoadipate to 2-oxosuberate is followed by coenzyme B biosynthesis in methonogenic archaea.

Valine/isoleucine biosynthesis, pyruvate => valine / 2-oxobutanoate => isoleucine (module M00019, complete in this genome)
(1) Pyruvate => (S)-2-Acetolactate. (S)-2-Acetolactate + CO2 <=> 2 Pyruvate (R00226, EC 2.2.1.6). Catalysed by acetolactate synthase I/II/III large subunit: NBZ79_00710, NBZ79_00740, NBZ79_07340, NBZ79_14050, NBZ79_18930; acetolactate synthase I/III small subunit: ilvN (NBZ79_07345).
(2) (S)-2-Acetolactate <=> 3-Hydroxy-3-methyl-2-oxobutanoic acid (R05071, EC 1.1.1.86). Catalysed by ketol-acid reductoisomerase: ilvC (NBZ79_07350).
(3) 3-Hydroxy-3-methyl-2-oxobutanoic acid => (R)-2,3-Dihydroxy-3-methylbutanoate. (R)-2,3-Dihydroxy-3-methylbutanoate + NADP+ <=> 3-Hydroxy-3-methyl-2-oxobutanoic acid + NADPH + H+ (R04440, EC 1.1.1.86). Catalysed by ketol-acid reductoisomerase: ilvC.
* Alternative to steps 2-3: (S)-2-Acetolactate => (R)-2,3-Dihydroxy-3-methylbutanoate. (R)-2,3-Dihydroxy-3-methylbutanoate + NADP+ <=> (S)-2-Acetolactate + NADPH + H+ (R04439, EC 1.1.1.86). Catalysed by ketol-acid reductoisomerase: ilvC.
(4) (R)-2,3-Dihydroxy-3-methylbutanoate => 3-Methyl-2-oxobutanoic acid. (R)-2,3-Dihydroxy-3-methylbutanoate <=> 3-Methyl-2-oxobutanoic acid + H2O (R04441, EC 4.2.1.9). Catalysed by dihydroxy-acid dehydratase: ilvD (NBZ79_11975).
(5) 3-Methyl-2-oxobutanoic acid <=> L-Valine. L-Valine + 2-Oxoglutarate <=> 3-Methyl-2-oxobutanoic acid + L-Glutamate (R01214, EC 2.6.1.42). Catalysed by branched-chain amino acid aminotransferase: NBZ79_03160, NBZ79_05190, NBZ79_16565.
(6) New starting compound: 2-Oxobutanoate => (S)-2-Aceto-2-hydroxybutanoate. Pyruvate + 2-Oxobutanoate <=> (S)-2-Aceto-2-hydroxybutanoate + CO2 (R08648, EC 2.2.1.6). Catalysed by acetolactate synthase I/II/III large subunit: NBZ79_00710, NBZ79_00740, NBZ79_07340, NBZ79_14050, NBZ79_18930; acetolactate synthase I/III small subunit: ilvN.
(7) (S)-2-Aceto-2-hydroxybutanoate <=> (R)-3-Hydroxy-3-methyl-2-oxopentanoate (R05069, EC 1.1.1.86). Catalysed by ketol-acid reductoisomerase: ilvC.
(8) (R)-3-Hydroxy-3-methyl-2-oxopentanoate => (R)-2,3-Dihydroxy-3-methylpentanoate. (R)-2,3-Dihydroxy-3-methylpentanoate + NADP+ <=> (R)-3-Hydroxy-3-methyl-2-oxopentanoate + NADPH + H+ (R05068, EC 1.1.1.86). Catalysed by ketol-acid reductoisomerase: ilvC.
(9) (R)-2,3-Dihydroxy-3-methylpentanoate => (S)-3-Methyl-2-oxopentanoic acid. (R)-2,3-Dihydroxy-3-methylpentanoate <=> (S)-3-Methyl-2-oxopentanoic acid + H2O (R05070, EC 4.2.1.9). Catalysed by dihydroxy-acid dehydratase: ilvD.
(10) (S)-3-Methyl-2-oxopentanoic acid <=> L-Isoleucine. L-Isoleucine + 2-Oxoglutarate <=> (S)-3-Methyl-2-oxopentanoic acid + L-Glutamate (R02199, EC 2.6.1.42). Catalysed by branched-chain amino acid aminotransferase: NBZ79_03160, NBZ79_05190, NBZ79_16565.

Citrate cycle, first carbon oxidation, oxaloacetate => 2-oxoglutarate (module M00010, complete in this genome)
(1) Oxaloacetate + Acetyl-CoA => Citrate. Citrate + CoA <=> Acetyl-CoA + H2O + Oxaloacetate (R00351, EC 2.3.3.1). Catalysed by citrate synthase: gltA (NBZ79_10435).
(2) Citrate => Isocitrate. Citrate <=> cis-Aconitate + H2O (R01325, EC 4.2.1.3). Catalysed by aconitate hydratase A / 2-methylisocitrate dehydratase: acnA (NBZ79_01395). Then: Isocitrate <=> cis-Aconitate + H2O (R01900, EC 4.2.1.3). Catalysed by aconitate hydratase A / 2-methylisocitrate dehydratase: acnA. Alternatively: Citrate <=> Isocitrate (R01324, EC 4.2.1.3). Catalysed by aconitate hydratase A / 2-methylisocitrate dehydratase: acnA.
(3) Isocitrate => 2-Oxoglutarate. Isocitrate + NADP+ <=> Oxalosuccinate + NADPH + H+ (R01899, EC 1.1.1.42). Catalysed by isocitrate dehydrogenase: NBZ79_11120. Then: Oxalosuccinate <=> 2-Oxoglutarate + CO2 (R00268, EC 1.1.1.42). Catalysed by isocitrate dehydrogenase: NBZ79_11120. Alternatively: Isocitrate + NADP+ <=> 2-Oxoglutarate + CO2 + NADPH + H+ (R00267, EC 1.1.1.42). Catalysed by isocitrate dehydrogenase: NBZ79_11120.

Ornithine biosynthesis, glutamate => ornithine (module M00028, complete in this genome)
(1) L-Glutamate => N-Acetyl-L-glutamate. Acetyl-CoA + L-Glutamate <=> CoA + N-Acetyl-L-glutamate (R00259, EC 2.3.1.1). Catalysed by glutamate N-acetyltransferase / amino-acid N-acetyltransferase: argJ (NBZ79_16200).
(2) N-Acetyl-L-glutamate => N-Acetyl-L-glutamate 5-phosphate. ATP + N-Acetyl-L-glutamate <=> ADP + N-Acetyl-L-glutamate 5-phosphate (R02649, EC 2.7.2.8). Catalysed by acetylglutamate kinase: argB (NBZ79_02060).
(3) N-Acetyl-L-glutamate 5-phosphate => N-Acetyl-L-glutamate 5-semialdehyde. N-Acetyl-L-glutamate 5-semialdehyde + Orthophosphate + NADP+ <=> N-Acetyl-L-glutamate 5-phosphate + NADPH + H+ (R03443, EC 1.2.1.38). Catalysed by N-acetyl-gamma-glutamyl-phosphate reductase: argC (NBZ79_12725), argC (NBZ79_13030).
(4) N-Acetyl-L-glutamate 5-semialdehyde => N-Acetylornithine. N-Acetylornithine + 2-Oxoglutarate <=> N-Acetyl-L-glutamate 5-semialdehyde + L-Glutamate (R02283, EC 2.6.1.11). Catalysed by acetylornithine/N-succinyldiaminopimelate aminotransferase: NBZ79_17830.
(5) N-Acetylornithine => L-Ornithine. N-Acetylornithine + H2O <=> Acetate + L-Ornithine (R00669, EC 3.5.1.16). Catalysed by acetylornithine deacetylase: argE (NBZ79_08850). Alternatively: N-Acetylornithine + L-Glutamate <=> L-Ornithine + N-Acetyl-L-glutamate (R02282, EC 2.3.1.35). Catalysed by glutamate N-acetyltransferase / amino-acid N-acetyltransferase: argJ.

Leucine biosynthesis, 2-oxoisovalerate => 2-oxoisocaproate (module M00432, complete in this genome)
(1) 3-Methyl-2-oxobutanoic acid + Acetyl-CoA => alpha-Isopropylmalate. alpha-Isopropylmalate + CoA <=> Acetyl-CoA + 3-Methyl-2-oxobutanoic acid + H2O (R01213, EC 2.3.3.13). Catalysed by 2-isopropylmalate synthase: cimA (NBZ79_09685), leuA (NBZ79_13755).
(2) alpha-Isopropylmalate => (2R,3S)-3-Isopropylmalate. alpha-Isopropylmalate <=> 2-Isopropylmaleate + H2O (R03968, EC 4.2.1.33). Catalysed by 3-isopropylmalate/(R)-2-methylmalate dehydratase large subunit: leuC (NBZ79_01535); 3-isopropylmalate/(R)-2-methylmalate dehydratase small subunit: leuD (NBZ79_01540). Then: (2R,3S)-3-Isopropylmalate <=> 2-Isopropylmaleate + H2O (R04001, EC 4.2.1.33). Catalysed by 3-isopropylmalate/(R)-2-methylmalate dehydratase large subunit: leuC; 3-isopropylmalate/(R)-2-methylmalate dehydratase small subunit: leuD.
(3) (2R,3S)-3-Isopropylmalate => 4-Methyl-2-oxopentanoate. (2R,3S)-3-Isopropylmalate + NAD+ <=> (2S)-2-Isopropyl-3-oxosuccinate + NADH + H+ (R04426, EC 1.1.1.85). Catalysed by 3-isopropylmalate dehydrogenase: leuB (NBZ79_01545), NBZ79_06405. Then: 4-Methyl-2-oxopentanoate + CO2 <=> (2S)-2-Isopropyl-3-oxosuccinate (R01652). Non-enzymatic.

Isoleucine biosynthesis, pyruvate => 2-oxobutanoate (module M00535, partly present)
(1) Pyruvate => (R)-2-Methylmalate. Reaction R07399. No gene is listed for this step.
(2) (R)-2-Methylmalate => 2-Methylmaleate. (R)-2-Methylmalate <=> 2-Methylmaleate + H2O (R03896, EC 4.2.1.35). Catalysed by 3-isopropylmalate/(R)-2-methylmalate dehydratase large subunit: leuC; 3-isopropylmalate/(R)-2-methylmalate dehydratase small subunit: leuD.
(3) 2-Methylmaleate => D-erythro-3-Methylmalate. 2-Methylmaleate + H2O <=> D-erythro-3-Methylmalate (R03898, EC 4.2.1.35). Catalysed by 3-isopropylmalate/(R)-2-methylmalate dehydratase large subunit: leuC; 3-isopropylmalate/(R)-2-methylmalate dehydratase small subunit: leuD.
(4) D-erythro-3-Methylmalate => 2-Oxobutanoate. 2-Oxobutanoate + CO2 + NADH + H+ <=> D-erythro-3-Methylmalate + NAD+ (R00994, EC 1.1.1.85). Catalysed by 3-isopropylmalate dehydrogenase: leuB, NBZ79_06405.

Further reactions
* L-Aspartate => 4-Phospho-L-aspartate. ATP + L-Aspartate <=> ADP + 4-Phospho-L-aspartate (R00480, EC 2.7.2.4). Catalysed by aspartate kinase: NBZ79_16190.
* 4-Phospho-L-aspartate => L-Aspartate 4-semialdehyde. L-Aspartate 4-semialdehyde + Orthophosphate + NADP+ <=> 4-Phospho-L-aspartate + NADPH + H+ (R02291, EC 1.2.1.11). Catalysed by aspartate-semialdehyde dehydrogenase: NBZ79_01550.
* Links 2-Oxoglutarate + L-Phenylalanine and L-Glutamate + Phenylpyruvate. L-Phenylalanine + 2-Oxoglutarate <=> Phenylpyruvate + L-Glutamate (R00694, EC 2.6.1.1). Catalysed by aspartate aminotransferase: NBZ79_05270.
* Links 2-Oxoglutarate + L-Tyrosine and L-Glutamate + 3-(4-Hydroxyphenyl)pyruvate. L-Tyrosine + 2-Oxoglutarate <=> 3-(4-Hydroxyphenyl)pyruvate + L-Glutamate (R00734, EC 2.6.1.1). Catalysed by aspartate aminotransferase: NBZ79_05270.
* 2-Oxoglutarate => Succinyl-CoA. 2 Reduced ferredoxin + Succinyl-CoA + CO2 + 2 H+ <=> 2 Oxidized ferredoxin + 2-Oxoglutarate + CoA (R01197, EC 1.2.7.11, 1.2.7.3). Catalysed by 2-oxoglutarate/2-oxoacid ferredoxin oxidoreductase subunit alpha: NBZ79_03705; 2-oxoglutarate/2-oxoacid ferredoxin oxidoreductase subunit beta: NBZ79_03700.
* 2-Oxoglutarate => Succinyl-CoA. 2-Oxoglutarate + CoA + NAD+ <=> Succinyl-CoA + CO2 + NADH + H+ (R08549, EC 1.2.1.105). Catalysed by 2-oxoglutarate dehydrogenase E1 component: NBZ79_01620; dihydrolipoyl dehydrogenase: lpdA (NBZ79_01630), lpdA (NBZ79_10330); 2-oxoglutarate dehydrogenase E2 component (dihydrolipoamide succinyltransferase): odhB (NBZ79_01625).
* 2-Oxoadipate => Glutaryl-CoA. 2-Oxoadipate + CoA + NAD+ <=> Glutaryl-CoA + CO2 + NADH + H+ (R01933, EC 1.2.1.-). Catalysed by dihydrolipoyl dehydrogenase: lpdA; 2-oxoglutarate dehydrogenase E2 component (dihydrolipoamide succinyltransferase): odhB.
* Pyruvate => Acetyl-CoA. Pyruvate + CoA + NAD+ <=> Acetyl-CoA + CO2 + NADH + H+ (R00209, EC 1.2.1.104). Catalysed by pyruvate dehydrogenase E1 component subunit alpha: pdhA (NBZ79_10345); pyruvate dehydrogenase E1 component subunit beta: NBZ79_10340; dihydrolipoyl dehydrogenase: lpdA; pyruvate dehydrogenase E2 component (dihydrolipoyllysine-residue acetyltransferase): NBZ79_10335.
* Pyruvate => Acetyl-CoA. 2 Reduced ferredoxin + Acetyl-CoA + CO2 + 2 H+ <=> 2 Oxidized ferredoxin + Pyruvate + CoA (R01196, EC 1.2.7.11). Catalysed by 2-oxoglutarate/2-oxoacid ferredoxin oxidoreductase subunit alpha: NBZ79_03705; 2-oxoglutarate/2-oxoacid ferredoxin oxidoreductase subunit beta: NBZ79_03700.
* (S)-2-Acetolactate => (R)-Acetoin. (S)-2-Acetolactate <=> (R)-Acetoin + CO2 (R02948, EC 4.1.1.5). Catalysed by acetolactate decarboxylase: budA (NBZ79_02245).
* 3-Methyl-2-oxobutanoic acid => 2-Methylpropanoyl-CoA. 3-Methyl-2-oxobutanoic acid + CoA + NAD+ <=> 2-Methylpropanoyl-CoA + CO2 + NADH + H+ (R01210, EC 1.2.1.25). Catalysed by dihydrolipoyl dehydrogenase: lpdA.
* 2-Oxobutanoate <=> (S)-2-Aminobutanoate. (S)-2-Aminobutanoate + 2-Oxoglutarate <=> 2-Oxobutanoate + L-Glutamate (R10991, EC 2.6.1.42). Catalysed by branched-chain amino acid aminotransferase: NBZ79_03160, NBZ79_05190, NBZ79_16565.
* (S)-3-Methyl-2-oxopentanoic acid => (S)-2-Methylbutanoyl-CoA. (S)-3-Methyl-2-oxopentanoic acid + CoA + NAD+ <=> (S)-2-Methylbutanoyl-CoA + CO2 + NADH + H+ (R03171, EC 1.2.1.25). Catalysed by dihydrolipoyl dehydrogenase: lpdA.
* Oxaloacetate <=> L-Aspartate. L-Aspartate + 2-Oxoglutarate <=> Oxaloacetate + L-Glutamate (R00355, EC 2.6.1.1). Catalysed by aspartate aminotransferase: NBZ79_05270.
* alpha-Isopropylmalate => (2R,3S)-3-Isopropylmalate. (2R,3S)-3-Isopropylmalate <=> alpha-Isopropylmalate (R10170, EC 4.2.1.33). Catalysed by 3-isopropylmalate/(R)-2-methylmalate dehydratase large subunit: leuC; 3-isopropylmalate/(R)-2-methylmalate dehydratase small subunit: leuD.
* (2R,3S)-3-Isopropylmalate => 4-Methyl-2-oxopentanoate. (2R,3S)-3-Isopropylmalate + NAD+ <=> 4-Methyl-2-oxopentanoate + CO2 + NADH + H+ (R10052, EC 1.1.1.85). Catalysed by 3-isopropylmalate dehydrogenase: leuB, NBZ79_06405.
* 4-Methyl-2-oxopentanoate <=> L-Leucine. L-Leucine + 2-Oxoglutarate <=> 4-Methyl-2-oxopentanoate + L-Glutamate (R01090, EC 2.6.1.42). Catalysed by branched-chain amino acid aminotransferase: NBZ79_03160, NBZ79_05190, NBZ79_16565.
* 4-Methyl-2-oxopentanoate => 3-Methylbutanoyl-CoA. 4-Methyl-2-oxopentanoate + CoA + NAD+ <=> 3-Methylbutanoyl-CoA + CO2 + NADH + H+ (R01651, EC 1.2.1.25). Catalysed by dihydrolipoyl dehydrogenase: lpdA.
* L-Alanine <=> Pyruvate. L-Alanine + Glyoxylate <=> Pyruvate + Glycine (R00369, EC 2.6.1.44). Catalysed by alanine-glyoxylate transaminase / serine-glyoxylate transaminase / serine-pyruvate transaminase: NBZ79_02450, NBZ79_16025.
* 2-(2'-Methylthio)ethylmalic acid <=> 3-(2'-Methylthio)ethylmalic acid (R08620, EC 4.2.1.170). Catalysed by 3-isopropylmalate/(R)-2-methylmalate dehydratase large subunit: leuC.
* Links 2-Oxo-5-methylthiopentanoic acid and Homomethionine. 2-Oxo-5-methylthiopentanoic acid + L-Amino acid <=> Homomethionine + 2-Oxo acid (R08622, EC 2.6.1.-). Catalysed by branched-chain amino acid aminotransferase: NBZ79_03160, NBZ79_05190, NBZ79_16565.
* 2-(3'-Methylthio)propylmalic acid <=> 3-(3'-Methylthio)propylmalic acid (R08624, EC 4.2.1.170). Catalysed by 3-isopropylmalate/(R)-2-methylmalate dehydratase large subunit: leuC.
* Links 2-Oxo-6-methylthiohexanoic acid and Dihomomethionine. 2-Oxo-6-methylthiohexanoic acid + L-Amino acid <=> Dihomomethionine + 2-Oxo acid (R08626, EC 2.6.1.-). Catalysed by branched-chain amino acid aminotransferase: NBZ79_03160, NBZ79_05190, NBZ79_16565.
* 2-(4'-Methylthio)butylmalic acid <=> 3-(4'-Methylthio)butylmalic acid (R08628, EC 4.2.1.170). Catalysed by 3-isopropylmalate/(R)-2-methylmalate dehydratase large subunit: leuC.
* 2-(5'-Methylthio)pentylmalic acid <=> 3-(5'-Methylthio)pentylmalic acid (R08634, EC 4.2.1.170). Catalysed by 3-isopropylmalate/(R)-2-methylmalate dehydratase large subunit: leuC.
* 2-(6'-Methylthio)hexylmalic acid <=> 3-(6'-Methylthio)hexylmalic acid (R08641, EC 4.2.1.170). Catalysed by 3-isopropylmalate/(R)-2-methylmalate dehydratase large subunit: leuC.
* 2-(7'-Methylthio)heptylmalic acid <=> 3-(7'-Methylthio)heptylmalic acid (R08645, EC 4.2.1.170). Catalysed by 3-isopropylmalate/(R)-2-methylmalate dehydratase large subunit: leuC.

Modules complete in this genome
* Valine/isoleucine biosynthesis, pyruvate => valine / 2-oxobutanoate => isoleucine (M00019)
* Ornithine biosynthesis, glutamate => ornithine (M00028)
* Citrate cycle, first carbon oxidation, oxaloacetate => 2-oxoglutarate (M00010)
* Citrate cycle, second carbon oxidation, 2-oxoglutarate => oxaloacetate (M00011)
* Leucine biosynthesis, 2-oxoisovalerate => 2-oxoisocaproate (M00432)
* Pyruvate oxidation, pyruvate => acetyl-CoA (M00307)

Related pathways
* Citrate cycle (TCA cycle); Arginine biosynthesis; Alanine, aspartate and glutamate metabolism; Glycine, serine and threonine metabolism; Cysteine and methionine metabolism; Valine, leucine and isoleucine biosynthesis; Lysine biosynthesis; Lysine degradation; Pyruvate metabolism; Propanoate metabolism; Methane metabolism
